Vitamin B6 metabolism in Streptococcus suis (strain BM407)
Subsystem of Path2Models BMID000000141433, a genome-scale metabolic model of Streptococcus suis (strain BM407). It holds 14 reactions and 7 genes.
The model assigns no subsystems; reactions are grouped by the KEGG pathway of their KEGG reaction, so a group may be only a fragment of its pathway. Arrows are two-way because the pipeline did not curate directions.

- H(+) + pyridoxamine 5'-phosphate(1-) + ADP <=> ATP + pyridoxaminium(1+) in the intracellular. ATP:pyridoxal 5'-phosphotransferase (EC 2.7.1.35), encoded by SSUBM407_RS01535 or SSUBM407_RS07660.
- H2O + pyridoxamine 5'-phosphate(1-) <=> pyridoxaminium(1+) + phosphate in the intracellular. pyridoxamine-5'-phosphate phosphohydrolase (EC 3.1.3.74), encoded by SSUBM407_RS01535 or SSUBM407_RS07660.
- H(+) + pyridoxine 5'-phosphate(2-) + ADP <=> ATP + pyridoxine in the intracellular. ATP:pyridoxine 5'-phosphotransferase (EC 2.7.1.-, 2.7.1.35), encoded by SSUBM407_RS01535 or SSUBM407_RS07660.
- H2O + pyridoxine 5'-phosphate(2-) <=> pyridoxine + phosphate in the intracellular. pyridoxine-5'-phosphate phosphohydrolase (EC 3.1.3.74), encoded by SSUBM407_RS01535 or SSUBM407_RS07660.
- 2 H(+) + (2S)-2-amino-3-oxo-4-(phosphonatooxy)butanoate <=> 3-ammonio-2-oxopropyl phosphate(1-) + CO(2) in the intracellular. R07406 (EC 1.1.1.262), no gene assigned.
- H(+) + 2 H2O + pyridoxine 5'-phosphate(2-) + phosphate <=> 3-ammonio-2-oxopropyl phosphate(1-) + 1-deoxy-D-xylulose 5-phosphate(2-) in the intracellular. pyridoxine 5'-phosphate synthase (EC 2.6.99.2), no gene assigned.
- dioxygen + pyridoxine 5'-phosphate(2-) <=> pyridoxal 5'-phosphate + hydrogen peroxide in the intracellular. Pyridoxine 5-phosphate:oxygen oxidoreductase (EC 1.4.3.5), no gene assigned.
- H(+) + pyridoxal 5'-phosphate + ADP <=> ATP + pyridoxal in the intracellular. ATP:pyridoxal 5'-phosphotransferase (EC 2.7.1.35), encoded by SSUBM407_RS01535 or SSUBM407_RS07660.
- pyridoxal + phosphate <=> pyridoxal 5'-phosphate + H2O in the intracellular. pyridoxal-5'-phosphate phosphohydrolase (EC 3.1.3.74), encoded by SSUBM407_RS01535 or SSUBM407_RS07660.
- H2O + 4-(phosphonooxy)-L-threonine <=> 4-hydroxy-L-threonine + phosphate in the intracellular. O-Phospho-4-hydroxy-L-threonine phospho-lyase (adding water) (EC 4.2.3.1), encoded by thrC.
- 2-oxoglutarate + 4-(phosphonooxy)-L-threonine <=> (R)-3-hydroxy-2-oxo-4-(phosphonatoooxy)butanoate + L-glutamate in the intracellular. O-Phospho-4-hydroxy-L-threonine:2-oxoglutarate aminotransferase (EC 2.6.1.52), encoded by serC or MetaCyc_GJD0_1277_MONOMER.
- H(+) + NADH(2-) + (R)-3-hydroxy-2-oxo-4-(phosphonatoooxy)butanoate <=> 4-O-phosphonato-D-erythronate(3-) + NAD(+) in the intracellular. 4-phospho-D-erythronate:NAD+ 2-oxidoreductase (EC 1.1.1.290), encoded by MetaCyc_GJD0_1275_MONOMER.
- H2O + D-erythrose 4-phosphate(2-) + NAD(+) <=> 2 H(+) + NADH(2-) + 4-O-phosphonato-D-erythronate(3-) in the intracellular. D-erythrose 4-phosphate:NAD+ oxidoreductase (EC 1.2.1.72), encoded by MetaCyc_GJD0_184_MONOMER.
- 2 H(+) + NADH(2-) + (2S)-2-amino-3-oxo-4-(phosphonatooxy)butanoate <=> 4-(phosphonooxy)-L-threonine + NAD(+) in the intracellular. NAD-dependent threonine 4-phosphate dehydrogenase (EC 1.1.1.262), no gene assigned.

Genes: SSUBM407_RS01535, SSUBM407_RS07660, thrC, serC, MetaCyc_GJD0_1277_MONOMER, MetaCyc_GJD0_1275_MONOMER, MetaCyc_GJD0_184_MONOMER